One subsystem of TRUNC_100 (petemeng/metagenomics-best-practices), a genome-scale metabolic model of an organism or community that the file does not name: 4 reactions and 2 genes.

1. hydrogen-peroxide:hydrogen-peroxide oxidoreductase, EC 1.11.1.6, 1.11.1.21
   2 H2O2 -> 2 H2O + O2  (cytosol)
   Genes: TRUNC_100__k141_13458_24 or TRUNC_100__k141_29874_40

2. methanol:hydrogen-peroxide oxidoreductase, EC 1.11.1.6, 1.11.1.21
   H2O2 + Methanol -> 2 H2O + Formaldehyde  (cytosol)
   Genes: TRUNC_100__k141_13458_24 or TRUNC_100__k141_29874_40

3. Hydorogen-peroxide:hydrogen-peroxide oxidoreductase, EC 1.11.1.6, 1.11.1.21
   3 O2 + 2 3-Hydroxyanthranilate -> 3 H2O2 + Cinnavalininate  (cytosol)
   Genes: TRUNC_100__k141_13458_24 or TRUNC_100__k141_29874_40

4. Hydorogen-peroxide:hydrogen-peroxide oxidoreductase, EC 1.11.1.6, 1.11.1.21
   4 O2 + 2 3-Hydroxyanthranilate -> 2 H+ + 2 H2O2 + 2 O2- + Cinnavalininate  (cytosol)
   Genes: TRUNC_100__k141_13458_24 or TRUNC_100__k141_29874_40

Genes: TRUNC_100__k141_13458_24, TRUNC_100__k141_29874_40

Subsystem: PWY2